pyrimidine deoxyribonucleotides biosynthesis from CTP in Ligilactobacillus salivarius UCC118
Subsystem of Generated by homology with MetaCyc database (JunGeng/Microbiota-D3), a genome-scale metabolic model of Ligilactobacillus salivarius UCC118. It holds 4 reactions and 4 genes.

1. dCDP kinase (DCDPKIN-RXN), EC 2.7.4.6
   ATP + dCDP → ADP + dCTP  (system)
   Genes: YP_536301.1 or YP_536823.1

2. dTMP synthase;thymidylate synthase;5,10-methylenetetrahydrofolate:dUMP C-methyltransferase (THYMIDYLATESYN-RXN), EC 2.1.1.45
   dUMP + (-)CH2H4folate → DIHYDROFOLATE-GLU-N + dTMP  (system)
   Genes: YP_535601.1

3. thymidylate kinase;dTMP kinase (DTMPKI-RXN), EC 2.7.4.12, 2.7.4.13, 2.7.4.9
   ATP + dTMP → ADP + dTDP  (system)
   Genes: YP_536115.1

4. dTDP kinase (DTDPKIN-RXN), EC 2.7.4.6
   ATP + dTDP → ADP + dTTP  (system)
   Genes: YP_536301.1 or YP_536823.1

Genes: YP_536115.1, YP_536301.1, YP_536823.1, YP_535601.1